Model Exported from COBRA Toolbox (emilpaulitz/PCM): Butanoate metabolism
Organism: Arabidopsis thaliana
4 reactions and 12 genes.

reaction | equation | compartment | EC | gene rule | PMID
succinate:quinone oxidoreductase | Quinone + Succinate => 2 H+, proton + Fumarate + Hydroquinone | chloroplast | 1.3.5.1 | - | -
4-aminobutanoate:2-oxoglutarate aminotransferase | alpha-Ketoglutarate, 2-Oxoglutarate + H+, proton + 4-Aminobutanoate <=> Glutamate + Succinate semialdehyde | chloroplast | 2.6.1.19 | Potri.016G018500 or Potri.006G020900 | -
L-glutamate 1-carboxy-lyase (4-aminobutanoate-forming) | Glutamate + H+, proton => CO2, carbon dioxide + 4-Aminobutanoate | chloroplast | 4.1.1.15 | Potri.T059300 or Potri.010G100500 or Potri.T059200 or Potri.008G141100 or Potri.004G075300 or Potri.004G075200 or Potri.012G039000 | -
succinate-semialdehyde:NAD+ oxidoreductase | H2O, water + NAD+ + Succinate semialdehyde => NADH + H+, proton + Succinate | chloroplast | 1.2.1.16, 1.2.1.24 | Potri.016G102000 or Potri.010G174000 or Potri.008G081900 | -

Genes: Potri.016G102000, Potri.010G174000, Potri.008G081900, Potri.016G018500, Potri.006G020900, Potri.T059300, Potri.010G100500, Potri.T059200, Potri.008G141100, Potri.004G075300, Potri.004G075200, Potri.012G039000